# RNA degradation - Brevundimonas sp. LM2
KEGG pathway brl03018
Organism: Brevundimonas sp. LM2 (Prokaryotes > Bacteria > Alphaproteobacteria > Brevundimonas)
Derived from the reference map by orthology, which does not show that the pathway is active here.
Class: Genetic Information Processing > Folding, sorting and degradation

[Genes]
* BZG35_01010: RNA pyrophosphohydrolase [K08311; EC 3.6.1.-]
* BZG35_08895: ribonuclease E/G [K08300; EC 3.1.26.12]
* BZG35_11430: phosphopyruvate hydratase [K01689; EC 4.2.1.11]
* BZG35_01230: polyribonucleotide nucleotidyltransferase [K00962; EC 2.7.7.8]
* BZG35_05040: DEAD/DEAH box helicase [K11927; EC 5.6.2.7]
* BZG35_12585: ribonuclease R [K12573; EC 3.1.13.1]
* BZG35_12835: DEAD/DEAH box helicase [K05592; EC 5.6.2.7]
* BZG35_01450: transcription termination factor Rho [K03628]
* BZG35_10030: MBL fold metallo-hydrolase [K12574; EC 3.1.-.-]
* BZG35_01560: molecular chaperone DnaK [K04043]
* BZG35_01115: chaperonin GroL [K04077; EC 5.6.1.7]
* BZG35_10935: RNA-binding protein Hfq [K03666]
* BZG35_08805: RNA degradosome polyphosphate kinase [K00937; EC 2.7.4.1]
* BZG35_14500: polyphosphate kinase 2 [K22468; EC 2.7.4.34]
* BZG35_06660: CCA tRNA nucleotidyltransferase [K00970; EC 2.7.7.19]
